One subsystem of AGORA2 Klebsiella pneumoniae ATCC 25955, a genome-scale metabolic model of Klebsiella pneumoniae ATCC 25955, version 2.01: 31 reactions and 76 genes.
Reactions are grouped by the subsystem they have in other AGORA2 strains.

- ATP + 2-deoxy-D-ribose => 2-deoxy-D-ribose 5-phosphate(2-) + ADP + H+ in the cytoplasm. Deoxyribokinase (EC 2.7.1.15), encoded by WP_004211174.1 or K685_RS0118155 or K685_RS0101235 or WP_004224863.1 or K685_RS0123300 or WP_002886941.1 or K685_RS0121180 or WP_023278994.1. Rhea 30874; KEGG R02750; MetaNetX MNXR97781.
- 2-deoxy-D-ribose 5-phosphate(2-) <=> Acetaldehyde + Glyceraldehyde 3-phosphate in the cytoplasm. 2-Deoxy-D-ribose-5-phosphate acetaldehyde-lyase (EC 4.1.2.4), encoded by K685_RS0123210 or K685_RS0106435. MetaNetX MNXR50871.
- Glyceraldehyde 3-phosphate + Sedoheptulose 7-phosphate <=> D-Erythrose 4-phosphate + D-Fructose 6-phosphate in the cytoplasm. Transaldolase (EC 2.2.1.2), encoded by WP_002913732.1 or K685_RS0106295 or K685_RS0110985 or WP_002887897.1 or WP_004147958.1 or K685_RS0107220 or K685_RS0102700 or WP_004173858.1 or WP_004200174.1. KEGG R01827; MetaNetX MNXR104715.
- Sedoheptulose 1,7-bisphosphate <=> Dihydroxyacetone phosphate + D-Erythrose 4-phosphate in the cytoplasm. Sedoheptulose 1,7-bisphosphate D-glyceraldehyde-3-phosphate-lyase (EC 4.1.2.13), encoded by K685_RS0121185 or K685_RS0108830 or K685_RS0116200. MetaNetX MNXR2186.
- D-Erythrose 4-phosphate + D-xylulose 5-phosphate(2-) <=> D-Fructose 6-phosphate + Glyceraldehyde 3-phosphate in the cytoplasm. Transketolase (EC 2.2.1.1), encoded by WP_004178953.1 or WP_002895753.1 or K685_RS0102695 or WP_038806933.1 or WP_004149269.1 or WP_002895757.1 or K685_RS0105170 or K685_RS0117930 or K685_RS0117935 or K685_RS0105175. KEGG R01830; MetaNetX MNXR104869.
- H+ + Thiamine diphosphate + D-xylulose 5-phosphate(2-) <=> alpha,beta-Dihydroxyethyl-ThDP + Glyceraldehyde 3-phosphate in the cytoplasm. D-xylulose-5-phosphate:thiamin diphosphate glycolaldehydetransferase, encoded by WP_004144655.1.
- alpha-D-Ribose 5-phosphate + D-xylulose 5-phosphate(2-) <=> Glyceraldehyde 3-phosphate + Sedoheptulose 7-phosphate in the cytoplasm. Transketolase (EC 2.2.1.1), encoded by K685_RS0102695 or WP_038806933.1 or WP_002895757.1 or WP_004149269.1 or WP_002895753.1 or WP_004178953.1 or K685_RS0105170 or K685_RS0117930 or K685_RS0117935 or K685_RS0105175. MetaNetX MNXR104868.
- ATP + Sedoheptulose 7-phosphate => ADP + H+ + Sedoheptulose 1,7-bisphosphate in the cytoplasm. ATPSedoheptulose 7-phosphate 1-phosphotransferase (EC 2.7.1.11), encoded by K685_RS0111085. MetaNetX MNXR4174.
- 2-Deoxy-D-ribose 1-phosphate <=> 2-deoxy-D-ribose 5-phosphate(2-) in the cytoplasm. 2-Deoxy-D-Ribose 1-Phosphate 1, 5-Phosphomutase Ec:5.4.2.7, encoded by K685_RS0106425 or WP_004151380.1 or K685_RS0112025. MetaNetX MNXR4396.
- Gluconolactone + H2O <=> D-gluconate + H+ in the cytoplasm. D-Glucono-1,5-lactone lactonohydrolase (EC 3.1.1.17), encoded by K685_RS0107630 or WP_044784710.1. MetaNetX MNXR5689.
- FAD + D-gluconate => 2-Dehydro-D-gluconate + FADH2 in the cytoplasm. gluconate 2-dehydrogenase (acceptor) (EC 1.1.99.3), encoded by K685_RS0100335 or K685_RS0100330 or K685_RS0100340. MetaNetX MNXR82947.
- D-gluconate + NADP+ <=> 2-Dehydro-D-gluconate + H+ + NADPH in the cytoplasm. D-gluconate:NAPD oxidoreductase (EC 1.1.1.215), encoded by WP_002908285.1 or WP_002908287.1. MetaNetX MNXR6884.
- D-gluconate => 2-Dehydro-3-deoxy-D-gluconate + H2O in the cytoplasm. Gluconate dehydratase (EC 4.2.1.39), encoded by WP_002917960.1. MetaNetX MNXR7637.
- ATP + D-gluconate => 6-Phospho-D-gluconate + ADP + H+ in the cytoplasm. gluconokinase (EC 2.7.1.12), encoded by K685_RS0108105 or WP_002920775.1 or K685_RS0108105 or WP_002920775.1. Rhea 19436; KEGG R01737; MetaNetX MNXR100390.
- 6-Phospho-D-gluconate => 2-Dehydro-3-deoxy-D-gluconate 6-phosphate + H2O in the cytoplasm. 6-phosphogluconate dehydratase (EC 4.2.1.12), encoded by K685_RS0116985 or WP_002911425.1. MetaNetX MNXR1874.
- 2-Dehydro-3-deoxy-D-gluconate 6-phosphate => Glyceraldehyde 3-phosphate + Pyruvate in the cytoplasm. 2-dehydro-3-deoxy-phosphogluconate aldolase (EC 4.1.2.14), no gene assigned.
- 6-Phospho-D-gluconate + NADP+ => CO2 + NADPH + D-ribulose 5-phosphate(2-) in the cytoplasm. Phosphogluconate Dehydrogenase (EC 1.1.1.351, 1.1.1.44), encoded by K685_RS0100020. Rhea 10119; KEGG R01528; MetaNetX MNXR100389.
- D-ribulose 5-phosphate(2-) <=> D-xylulose 5-phosphate(2-) in the cytoplasm. Ribulose 5-Phosphate 3-Epimerase (EC 5.1.3.1), encoded by K685_RS0123390 or K685_RS0108340 or K685_RS0123200 or WP_002920259.1. KEGG R01529; MetaNetX MNXR104083.
- alpha-D-Ribose 5-phosphate <=> D-ribulose 5-phosphate(2-) in the cytoplasm. Ribose-5-Phosphate Isomerase (EC 5.3.1.6), encoded by K685_RS0108800 or K685_RS0107215 or WP_002916495.1 or WP_004179338.1. MetaNetX MNXR104084.
- 6-Phospho-D-gluconate + NAD+ => CO2 + NADH + D-ribulose 5-phosphate(2-) in the cytoplasm. phosphogluconate dehydrogenase, NAD-dependent, encoded by K685_RS0100020. MetaNetX MNXR22552.
- beta-D-glucose 6-phosphate + NADP+ <=> 6-phospho-D-glucono-1,5-lactone + H+ + NADPH in the cytoplasm. beta-D-Glucose-6-phosphateNADP+ 1-oxoreductase (EC 1.1.1.49), encoded by K685_RS0116980 or WP_002911427.1. MetaNetX MNXR2456.
- 6-phospho-D-glucono-1,5-lactone + H2O => 6-Phospho-D-gluconate + H+ in the cytoplasm. 6-Phosphogluconolactonase (EC 3.1.1.31), encoded by K685_RS0118870 or WP_002886900.1 or WP_002895166.1. Rhea 12559; KEGG R02035; MetaNetX MNXR102539.
- D-Glucose 6-phosphate + NADP+ => 6-phospho-D-glucono-1,5-lactone + H+ + NADPH in the cytoplasm. glucose 6-phosphate dehydrogenase, encoded by K685_RS0116980 or WP_002911427.1.
- D-glucose [periplasm] + H2O [periplasm] + Ubiquinone-8 [cytoplasm] => D-gluconate [periplasm] + H+ [periplasm] + Ubiquinol-8 [cytoplasm]. Glucose dehydrogenase (ubiquinone-8 as acceptor), periplasmatic, no gene assigned.
- Sedoheptulose + ATP <=> Sedoheptulose 1-phosphate + ADP + H+ in the cytoplasm. ATP:Sedoheptulose 1-Phosphotransferase (EC 2.7.1.3), encoded by K685_RS0124035. KEGG R03819.
- alpha-D-Ribose 1-phosphate <=> alpha-D-Ribose 5-phosphate in the cytoplasm. Phosphopentomutase (EC 5.4.2.-, 5.4.2.2, 5.4.2.7), encoded by K685_RS0106425 or WP_004151380.1 or K685_RS0112025. MetaNetX MNXR103115.
- ATP + alpha-D-Ribose 5-phosphate <=> AMP + H+ + 5-Phospho-alpha-D-ribose 1-diphosphate in the cytoplasm. Phosphoribosylpyrophosphate Synthetase (EC 2.7.6.1), encoded by WP_002910407.1 or K685_RS0115125 or WP_002915217.1. MetaNetX MNXR103215.
- ATP + D-ribose => ADP + H+ + alpha-D-Ribose 5-phosphate in the cytoplasm. Ribokinase (EC 2.7.1.15), encoded by K685_RS0123300 or WP_002886941.1 or WP_023278994.1 or K685_RS0121180 or WP_004211174.1 or WP_004224863.1 or K685_RS0101235 or K685_RS0118155. MetaNetX MNXR103431.
- ATP + D-ribulose => ADP + H+ + D-ribulose 5-phosphate(2-) in the cytoplasm. D-Ribulokinase (EC 2.7.1.47), encoded by WP_023279864.1 or WP_009307430.1 or K685_RS0106005 or K685_RS0116210 or K685_RS0116190 or WP_004151131.1.
- ATP + L-Ribulose => ADP + H+ + L-Ribulose 5-phosphate in the cytoplasm. L-ribulokinase (L-ribulose) (EC 2.7.1.16), encoded by WP_023279864.1 or K685_RS0106005 or WP_009307430.1. MetaNetX MNXR5448.
- ATP + D-xylulose => ADP + H+ + D-xylulose 5-phosphate(2-) in the cytoplasm. Xylulokinase (EC 2.7.1.17), encoded by K685_RS0116235 or K685_RS0107360 or K685_RS0123215. KEGG R01639; MetaNetX MNXR105255.

Genes: K685_RS0100335, K685_RS0100330, K685_RS0100340, WP_004211174.1, K685_RS0118155, K685_RS0101235, WP_004224863.1, K685_RS0123300, WP_002886941.1, K685_RS0121180, WP_023278994.1, K685_RS0123210, K685_RS0106435, K685_RS0116985, WP_002911425.1, K685_RS0121185, K685_RS0108830, K685_RS0116200, K685_RS0107630, WP_044784710.1, K685_RS0116980, WP_002911427.1, WP_002917960.1, WP_002908285.1, WP_002908287.1, K685_RS0100020, K685_RS0108105, WP_002920775.1, K685_RS0124035, K685_RS0111085, K685_RS0118870, WP_002886900.1, WP_002895166.1, K685_RS0106425, WP_004151380.1, K685_RS0112025, WP_002910407.1, K685_RS0115125, WP_002915217.1, WP_023279864.1, WP_009307430.1, K685_RS0106005, K685_RS0116210, K685_RS0116190, WP_004151131.1, K685_RS0123390, K685_RS0108340, K685_RS0123200, WP_002920259.1, K685_RS0108800, K685_RS0107215, WP_002916495.1, WP_004179338.1, WP_002913732.1, K685_RS0106295, K685_RS0110985, WP_002887897.1, WP_004147958.1, K685_RS0107220, K685_RS0102700, WP_004173858.1, WP_004200174.1, WP_004144655.1, K685_RS0102695, WP_038806933.1, WP_002895757.1, WP_004149269.1, WP_002895753.1, WP_004178953.1, K685_RS0105170, K685_RS0117930, K685_RS0117935, K685_RS0105175, K685_RS0116235, K685_RS0107360, K685_RS0123215

Subsystem: Pentose phosphate pathway